EMBL GEMs Lactonifactor longoviformis DSM 17459: genome-scale metabolic model of Lactonifactor longoviformis DSM 17459
Built automatically with CarveMe from the RefSeq genome (Machado et al. 2018, PMID 30192979).

The model has 1359 reactions, 986 metabolites and 838 genes. Metabolites by compartment: cytosol 734, extracellular space 138, periplasm 114.
The model file names no subsystems; reactions are grouped by the subsystem or pathway that their identifiers have in BiGG, VMH, KEGG or MetaCyc, so a group may be only a fragment of its pathway.

Subsystems (reactions, genes):
- Exchange and demand reactions: 142, 0
- Cell Envelope Biosynthesis: 111, 46
- Cofactor and Prosthetic Group Biosynthesis: 106, 94
- Alternate Carbon Metabolism: 98, 105
- Transport, Inner Membrane: 82, 56
- Nucleotide Salvage Pathway: 76, 59
- Transport: 75, 100
- Glycerophospholipid metabolism: 72, 12
- Membrane Lipid Metabolism: 43, 11
- Transport, Outer Membrane Porin: 40, 1
- Transport, extracellular: 35, 28
- Inorganic Ion Transport and Metabolism: 34, 13
- Arginine and proline metabolism: 28, 27
- Tyrosine, Tryptophan, and Phenylalanine Metabolism: 23, 37
- Purine and Pyrimidine Biosynthesis: 22, 24
- Glycolysis / Gluconeogenesis: 22, 40
- Reactions with no subsystem: 21, 19
- Valine, leucine, and isoleucine metabolism: 17, 16
- Threonine and Lysine Metabolism: 13, 20
- Aromatic Compound degradation: 12, 3
- Pyruvate metabolism: 12, 17
- Methionine Metabolism: 12, 10
- Pentose phosphate pathway: 12, 20
- Cysteine Metabolism: 11, 11
- Glycine and Serine Metabolism: 11, 20
- Folate Metabolism: 11, 12
- Histidine metabolism: 9, 11
- Transport, Outer Membrane: 8, 1
- Citric Acid Cycle: 8, 8
- Alanine and Aspartate Metabolism: 8, 11
- Murein Recycling: 7, 4
- Energy Metabolism: 7, 10
- Amino Acid Metabolism: 6, 6
- Carbohydrates and related molecules: 6, 4
- Amino acids and related molecules: 6, 7
- Aromatic Compounds Degradation, B Ketoadipate pathway: 5, 1
- Lipids: 5, 1
- Anaplerotic Reactions: 5, 7
- Methylglyoxal Metabolism: 4, 8
- Butanoate metabolism: 4, 6
- Wood Ljungadhl Pathway: 4, 12
- Pyrimidine metabolism: 4, 3
- Glutamate metabolism: 4, 11
- Glyoxylate Metabolism: 4, 3
- Vitamins and Cofactor Biosynthesis: 4, 2
- Central Metabolism: 4, 6
- Lysine biosynthesis: 3, 2
- Nucleotide Metabolism: 3, 3
- Glycerolipid metabolism: 3, 4
- Glycine, serine and threonine metabolism: 3, 1
- Starch and sucrose metabolism: 3, 5
- Pyrimidine catabolism: 3, 2
- Valine, leucine and isoleucine degradation: 3, 1
- Fatty acid activation: 3, 2
- Glycine, serine, alanine, and threonine metabolism: 3, 3
- Mannan Metabolism: 3, 1
- Murein Biosynthesis: 3, 4
- Nucleotides: 2, 1
- Thiamine metabolism: 2, 1
- 1 2 Propanediol Catabolism: 2, 0
- Tryptophan metabolism: 2, 5
- Oxidative Phosphorylation: 2, 4
- Nitrogen metabolism: 2, 4
- Folate biosynthesis: 2, 2
- Riboflavin metabolism: 2, 2
- Polyprenyl Metabolism: 2, 1
- Fatty Acid Metabolism: 2, 0
- Fructose and mannose metabolism: 2, 5
- Galactose metabolism: 2, 2
- NAD Metabolism: 2, 3
- Biomass and maintenance functions: 2, 3
- TCA cycle: 2, 5
- Gluconeogenesis: 2, 2
- Respiration: 2, 2
- Glycogen and sucrose metabolism: 2, 1
- Benzoate degradation: 1, 2
- Alternate Carbon, Butanediol Metabolism: 1, 4
- Alternate Carbon and Nitrogen source, Amines and Polyamines Metabolism: 1, 1
- Fatty acid synthesis: 1, 0
- Cellulose Metabolism: 1, 0
- Other Amino Acid Metabolism: 1, 2
- Other function: 1, 1
- Fatty Acid Degradation: 1, 1
- Redox Metabolism: 1, 0
- Phosphate and sulfur: 1, 0
- Membrane bioenergetics: 1, 1
- One carbon pool by folate: 1, 1
- Nitrite metabolism: 1, 1
- Tyrosine metabolism: 1, 1
- Terpenoid backbone biosynthesis: 1, 0
- Channel-type facilitator: 1, 3
- Photosynthesis: 1, 1
- Nicotinate and nicotinamide metabolism: 1, 1
- Nitrate Reduction Pathway: 1, 3
- Photorespiration/Glyoxylate Degredation: 1, 1
- CoA Biosynthesis: 1, 0
- Nucleotides and nucleic acids: 1, 1
- Vitamin B6 metabolism: 1, 1
- Raffinose Metabolism: 1, 3
- Alternate Carbon source: 1, 2
- Pentose and glucuronate interconversions: 1, 1
- Secondary transporters: 1, 1
- Glyoxylate and dicarboxylate metabolism: 1, 1
- Oxidoreduction of electron transfer metabolites: 1, 1
- SUCC transport: 1, 1
- FUM transport: 1, 0
- Lipopolysaccharide biosynthesis: 1, 1
- Cofactor and Prosthetic Group Metabolism: 1, 0
- Sulfur metabolism: 1, 0
- Aminosugar metabolism: 1, 1
- UREA CYCLE: 1, 6
- Aromatic Compounds Degradation, Toluene Pathway: 1, 0

Biomass reaction Biomass reaction: 0.000215957 10-Formyltetrahydrofolate + 0.497466 L-Alanine + 0.000215957 S-Adenosyl-L-methionine + 0.286451 L-Arginine + 0.233442 L-Asparagine + 0.233442 L-Aspartate + 52.4155 ATP + 0.00504062 Calcium + 0.00504062 Chloride + 0.000557809 Coenzyme A + 9.68419e-05 Co2+ + 0.129292 CTP + 0.000686609 Cu2+ + 0.0886878 L-Cysteine + 0.0253397 DATP + 0.0261638 DCTP + 0.0261638 DGTP + 0.0253397 DTTP + 0.000215957 Flavin adenine dinucleotide oxidized + 0.00650293 Fe2+ + 0.00756142 Fe3+ + 0.254849 L-Glutamine + 0.254849 L-Glutamate + 0.59329 Glycine + 0.208303 GTP + 47.0666 H2O + 0.0917461 L-Histidine + 0.281354 L-Isoleucine + 0.189029 Potassium + 0.436303 L-Leucine + 0.332324 L-Lysine + 0.148832 L-Methionine + 0.00840103 Magnesium + 0.000215957 5,10-Methylenetetrahydrofolate + 0.000669178 Mn2+ + 9.68419e-05 Menaquinol 8 + 0.00177318 Nicotinamide adenine dinucleotide + 0.000432883 Nicotinamide adenine dinucleotide phosphate + 0.179414 L-Phenylalanine + 0.214074 L-Proline + 0.000215957 Pyridoxal 5'-phosphate + 0.000215957 Riboflavin + 0.208977 L-Serine + 0.004201 Sulfate + 0.000215957 5,6,7,8-Tetrahydrofolate + 0.000215957 Thiamine diphosphate + 0.245675 L-Threonine + 0.0550478 L-Tryptophan + 0.133541 L-Tyrosine + 0.0968419 Undecaprenyl-diphospho-N-acetylmuramoyl-(N-acetylglucosamine)-L-ala-D-glu-meso-2,6-diaminopimeloyl-D-ala-D-ala + 0.139553 UTP + 0.409798 L-Valine + 0.000330231 Zinc => 52.2462 ADP + 52.2462 H+ + 52.242 Phosphate + 0.749462 Diphosphate